AGORA2 Bifidobacterium bifidum PRL2010: Nucleotide interconversion
Organism: Bifidobacterium bifidum PRL2010
47 reactions and 24 genes.

1. 2,3-Cyclic UMP 3-nucleotidohydrolase (23PDE2), EC 3.1.4.16
   2,3-cyclic UMP(1-) + H2O → 3-UMP(2-) + H+  (cytosol)
   Genes: 702459.6.peg.1575

2. 2,3-Cyclic CMP 3-nucleotidohydrolase (23PDE4), EC 3.1.4.16
   2,3-Cyclic CMP + H2O → 3-cmp + H+  (cytosol)
   Genes: 702459.6.peg.1575

3. 2,3-Cyclic AMP 3-nucleotidohydrolase (23PDE7), EC 3.1.4.16
   2,3-Cyclic AMP + H2O → 3-AMP(2-) + H+  (cytosol)
   Genes: 702459.6.peg.1575

4. 2,3-Cyclic GMP 3-nucleotidohydrolase (23PDE9), EC 3.1.4.16
   2,3-Cyclic GMP + H2O → 3-GMP + H+  (cytosol)
   Genes: 702459.6.peg.1575

5. Adenylate Kinase (ADK1), EC 2.7.4.3
   AMP + ATP ⇌ 2 ADP  (cytosol)
   Genes: 702459.3.1590_17.peg

6. adenylate kinase (dTTP) (ADK10)
   AMP + dTTP ⇌ ADP + dTDP  (cytosol)
   Genes: 702459.3.1590_17.peg

7. Adentylate Kinase (GTP) (ADK3), EC 2.7.4.10, 2.7.4.4
   AMP + GTP ⇌ ADP + GDP  (cytosol)
   Genes: 702459.3.1590_17.peg

8. Adenylate Cyclase (ADNCYC), EC 4.6.1.1
   ATP → 3,5-cyclic AMP(1-) + Diphosphate  (cytosol)
   Genes: 702459.6.peg.116

9. ADPribose Diphosphatase (ADPRDP), EC 3.6.1.13
   ADPribose + H2O → AMP + 2 H+ + alpha-D-Ribose 5-phosphate  (cytosol)
   Genes: 702459.6.peg.790

10. Adenylosuccinate Synthase (ADSS), EC 6.3.4.4
   L-aspartate + GTP + IMP → N6-(1,2-Dicarboxyethyl)-AMP + GDP + 2 H+ + phosphate  (cytosol)
   Genes: 702459.3.148.peg

11. 3, 5-Bisphosphate Nucleotidase (BPNT), EC 3.1.3.7, 3.1.3.97
   H2O + adenosine 3,5-bismonophosphate(4-) → AMP + phosphate  (cytosol)

12. IMP Dehydrogenase (IMPD), EC 1.1.1.205
   H2O + IMP + NAD+ → H+ + NADH + Xanthosine 5-phosphate  (cytosol)
   Genes: 702459.3.353_19.peg or 702459.3.797_19.peg

13. GMP Synthase (GMPS2), EC 6.3.5.2
   ATP + L-glutamine + H2O + Xanthosine 5-phosphate → AMP + L-glutamate + GMP + 2 H+ + Diphosphate  (cytosol)
   Genes: 702459.3.1110_17.peg or 702459.3.1440_17.peg

14. Guanylate Kinase (GMP:ATP) (GK1), EC 2.7.4.8
   ATP + GMP ⇌ ADP + GDP  (cytosol)

15. 5-Nucleotidase (GMP) (NTD9), EC 3.1.3.5
   GMP + H2O → Guanosine + phosphate  (cytosol)
   Genes: 702459.6.peg.1575

16. Guanosine ribohydrolase (GNNUC), EC 3.2.2.1
   Guanosine + H2O → Guanine + D-ribose  (cytosol)
   Genes: 702459.6.peg.477

17. 5-Nucleotidase (XMP) (NTD10), EC 3.1.3.5
   H2O + Xanthosine 5-phosphate → phosphate + xanthosine  (cytosol)
   Genes: 702459.6.peg.1575

18. Xanthosine hydrolase (XTSNH), EC 3.2.2.8
   H2O + xanthosine → D-ribose + Xanthine  (cytosol)
   Genes: 702459.6.peg.477

19. Inosine hydrolase (INSH), EC 3.2.2.8
   H2O + Inosine → Hypoxanthine + D-ribose  (cytosol)
   Genes: 702459.6.peg.477

20. 5-Nucleotidase (dAMP) (NTD6), EC 3.1.3.5, 3.1.3.89
   dAMP(2-) + H2O → 2-deoxyadenosine + phosphate  (cytosol)
   Genes: 702459.6.peg.1575

21. 5-Nucleotidase (AMP) (NTD7), EC 3.1.3.5
   AMP + H2O → Adenosine + phosphate  (cytosol)
   Genes: 702459.6.peg.1575

22. 5-Nucleotidase (dGMP) (NTD8), EC 3.1.3.5, 3.1.3.89
   dGMP + H2O → Deoxyguanosine + phosphate  (cytosol)
   Genes: 702459.6.peg.1575

23. Ribonucleoside-Diphosphate Reductase (ADP) (RNDR1), EC 1.17.4.1
   ADP + Reduced thioredoxin → dADP + H2O + Oxidized thioredoxin  (cytosol)
   Genes: 702459.6.peg.1697 and 702459.6.peg.1696 and 702459.6.peg.1698

24. adenylate kinase (dATP) (ADK7)
   AMP + dATP ⇌ ADP + dADP  (cytosol)
   Genes: 702459.3.1590_17.peg

25. ATP:AMP Phosphotransferase Ec:2.7.4.11 (r0345)
   ATP + dAMP(2-) ⇌ ADP + dADP  (cytosol)
   Genes: 702459.6.peg.1606

26. Ribonucleoside-Diphosphate Reductase (GDP) (RNDR2), EC 1.17.4.1
   GDP + Reduced thioredoxin → dGDP + H2O + Oxidized thioredoxin  (cytosol)
   Genes: 702459.6.peg.1697 and 702459.6.peg.1696 and 702459.6.peg.1698

27. adenylate kinase (dGTP) (ADK9)
   AMP + dGTP ⇌ ADP + dGDP  (cytosol)
   Genes: 702459.3.1590_17.peg

28. Ribonucleoside-Diphosphate Reductase (UDP) (RNDR4), EC 1.17.4.1
   Reduced thioredoxin + UDP → dUDP + H2O + Oxidized thioredoxin  (cytosol)
   Genes: 702459.6.peg.1697 and 702459.6.peg.1696 and 702459.6.peg.1698

29. adenylate kinase (dUTP) (ADK11)
   AMP + dUTP ⇌ ADP + dUDP  (cytosol)
   Genes: 702459.3.1590_17.peg

30. ATP:dUMP Phosphotransferase (URIDK3), EC 3.2.1.18
   ATP + dUMP ⇌ ADP + dUDP  (cytosol)
   Genes: 702459.6.peg.1116

31. ribonucleoside-triphosphate reductase (ATP) (RNTR1), EC 1.17.4.2
   ATP + Reduced thioredoxin → dATP + H2O + Oxidized thioredoxin  (cytosol)
   Genes: 702459.6.peg.482

32. ribonucleoside-triphosphate reductase (GTP) (RNTR2), EC 1.17.4.2
   GTP + Reduced thioredoxin → dGTP + H2O + Oxidized thioredoxin  (cytosol)
   Genes: 702459.6.peg.482

33. Nucleoside triphosphate tripolyhydrolase (NTPTP1), EC 3.1.5.1
   dGTP + H2O → Deoxyguanosine + triphosphate(5-)  (cytosol)
   Genes: 702459.6.peg.1401

34. adenylate kinase (Inorganic triphosphate) (ADK2), EC 2.7.4.3
   AMP + triphosphate(5-) ⇌ ADP + Diphosphate  (cytosol)
   Genes: 702459.6.peg.1606

35. Sulfate Adenylyltransferase (SADT), EC 2.7.7.4
   ATP + H+ + sulfate → 5-adenylyl sulfate(2-) + Diphosphate  (cytosol)
   Genes: 702459.3.1828_4.peg or 702459.3.465_11.peg or 702459.3.466_11.peg

36. Thymidylate Synthase (TMDS), EC 2.1.1.45
   dUMP + 5,10-Methylenetetrahydrofolate → 7,8-Dihydrofolate + dTMP  (cytosol)
   Genes: 702459.3.1530_20.peg

37. DTMP Kinase (DTMPK), EC 2.7.4.12, 2.7.4.13, 2.7.4.9
   ATP + dTMP → ADP + dTDP  (cytosol)
   Genes: 702459.6.peg.1811

38. UMP Kinase (UMPK), EC 2.7.4.14, 2.7.4.22, 2.7.4.4
   ATP + UMP ⇌ ADP + UDP  (cytosol)
   Genes: 702459.6.peg.1116

39. adenylate kinase (CTP) (ADK5)
   AMP + CTP ⇌ ADP + CDP  (cytosol)
   Genes: 702459.3.1590_17.peg

40. Ribonucleoside-Diphosphate Reductase (CDP) (RNDR3), EC 1.17.4.1
   CDP + Reduced thioredoxin → dCDP + H2O + Oxidized thioredoxin  (cytosol)
   Genes: 702459.6.peg.1697 and 702459.6.peg.1696 and 702459.6.peg.1698

41. adenylate kinase (dCTP) (ADK8)
   AMP + dCTP ⇌ ADP + dCDP  (cytosol)
   Genes: 702459.3.1590_17.peg

42. CTP Synthase (NH3) (CTPS1), EC 6.3.4.2
   ATP + Ammonium + UTP → ADP + CTP + 2 H+ + phosphate  (cytosol)
   Genes: 702459.6.peg.854

43. dCTP deaminase (DCTPD2), EC 3.5.4.13
   CTP + H2O + H+ → Ammonium + UTP  (cytosol)
   Genes: 702459.6.peg.1892

44. ribonucleoside-triphosphate reductase (UTP) (RNTR4), EC 1.17.4.2
   Reduced thioredoxin + UTP → dUTP + H2O + Oxidized thioredoxin  (cytosol)
   Genes: 702459.6.peg.482

45. Uridine triphosphate:AMP phosphotransferase (UTPATPT), EC 2.7.4.10
   AMP + UTP ⇌ ADP + UDP  (cytosol)
   Genes: 702459.3.1590_17.peg

46. ribonucleoside-triphosphate reductase (CTP) (RNTR3), EC 1.17.4.2
   CTP + Reduced thioredoxin → dCTP + H2O + Oxidized thioredoxin  (cytosol)
   Genes: 702459.6.peg.482

47. dCTP deaminase (DCTPD), EC 3.5.4.13
   dCTP + H2O + H+ → dUTP + Ammonium  (cytosol)
   Genes: 702459.6.peg.1892

Genes: 702459.6.peg.1575, 702459.3.1590_17.peg, 702459.6.peg.1606, 702459.6.peg.116, 702459.6.peg.790, 702459.3.148.peg, 702459.6.peg.854, 702459.6.peg.1892, 702459.6.peg.1811, 702459.3.1110_17.peg, 702459.3.1440_17.peg, 702459.6.peg.477, 702459.3.353_19.peg, 702459.3.797_19.peg, 702459.6.peg.1401, 702459.6.peg.1697, 702459.6.peg.1696, 702459.6.peg.1698, 702459.6.peg.482, 702459.3.1828_4.peg, 702459.3.465_11.peg, 702459.3.466_11.peg, 702459.3.1530_20.peg, 702459.6.peg.1116